One subsystem of Path2Models BMID000000141868, a genome-scale metabolic model of Microlunatus phosphovorus (strain ATCC 700054 / DSM 10555 / JCM 9379 / NBRC 101784 / NCIMB 13414 / VKM Ac-1990 / NM-1): 1 reaction and 5 genes.
The model assigns no subsystems; reactions are grouped by the KEGG pathway of their KEGG reaction, so a group may be only a fragment of its pathway. Arrows are two-way because the pipeline did not curate directions.

1. sedoheptulose-7-phosphate:D-glyceraldehyde-3-phosphate glycolaldehydetransferase, EC 2.2.1.-, 2.2.1.1
   sedoheptulose 7-phosphate(2-) + 1-deoxy-1-imino-D-erythrose 4-phosphate ⇌ 3-amino-3-deoxy-D-fructose 6-phosphate + D-ribose 5-phosphate  (intracellular)
   Genes: MLP_14270 or MLP_23530 or MLP_23540 or MLP_32100 or MLP_32110

Genes: MLP_14270, MLP_23530, MLP_23540, MLP_32100, MLP_32110

Subsystem: Biosynthesis of ansamycins